One subsystem of Path2Models BMID000000140700, a genome-scale metabolic model of Burkholderia pseudomallei (strain K96243): 69 reactions and 127 genes.
The model assigns no subsystems; reactions are grouped by the KEGG pathway of their KEGG reaction, so a group may be only a fragment of its pathway. Arrows are two-way because the pipeline did not curate directions.

reaction | equation | compartment | EC | gene rule | PMID
L-Glutamate:ammonia ligase (ADP-forming) | H(+) + L-glutamine zwitterion + ADP + phosphate ⇌ NH4(+) + ATP + L-glutamate | intracellular | 6.3.1.2 | BPSL2318 or BPSL2336 or BPSS0469 or BPSS0628 or MetaCyc_GJNI_4018_MONOMER or MetaCyc_GJNI_2392_MONOMER or MetaCyc_GJNI_2373_MONOMER | -
L-glutamate:NAD+ oxidoreductase (deaminating) | H2O + NAD(+) + L-glutamate ⇌ H(+) + NADH(2-) + NH4(+) + 2-oxoglutarate | intracellular | 1.4.1.2, 1.4.1.3, 1.4.1.4 | BPSL2925 or BPSL3158 or BPSL3159 | -
L-Glutamate:NADP+ oxidoreductase (deaminating) | H2O + NADP(+) + L-glutamate ⇌ H(+) + NH4(+) + 2-oxoglutarate + NADPH | intracellular | 1.4.1.13, 1.4.1.2, 1.4.1.3, 1.4.1.4 | BPSL2925 or BPSL3158 or BPSL3159 or MetaCyc_GJNI_2966_MONOMER or MetaCyc_GJNI_3243_MONOMER or MetaCyc_GJNI_3002_MONOMER | -
N2-Acetyl-L-ornithine:2-oxoglutarate aminotransferase | 2-oxoglutarate + N(2)-acetyl-L-ornithine zwitterion ⇌ 2-acetamido-5-oxopentanoate + L-glutamate | intracellular | 2.6.1.11 | BPSL0926 or BPSL2390 or MetaCyc_GJNI_943_MONOMER or MetaCyc_GJNI_2445_MONOMER | -
N-acetyl-L-glutamate-5-semialdehyde:NADP+ 5-oxidoreductase (phosphrylating) | H(+) + N-acetyl-L-gamma-glutamyl phosphate(3-) + NADPH ⇌ 2-acetamido-5-oxopentanoate + NADP(+) + phosphate | intracellular | 1.2.1.38 | BPSL3246 or MetaCyc_GJNI_3341_MONOMER | -
(S)-1-pyrroline-5-carboxylate:NADP+ oxidoreductase | 2 H2O + (S)-1-pyrroline-5-carboxylate + NADP(+) ⇌ H(+) + NADPH + L-glutamate | intracellular | 1.5.1.12 | BPSL3389 or MetaCyc_GJNI_3487_MONOMER | -
L-Glutamine amidohydrolase | H2O + L-glutamine zwitterion ⇌ NH4(+) + L-glutamate | intracellular | 1.4.1.13, 1.4.7.1, 3.5.1.2, 3.5.1.38, 4.3.3.6, 6.3.5.4, 6.3.5.5 | BPSS0628 or BPSL2318 or BPSL2336 or BPSS0469 or MetaCyc_GJNI_4228_MONOMER or MetaCyc_GJNI_2966_MONOMER or MetaCyc_GJNI_3695_MONOMER or MetaCyc_GJNI_4178_MONOMER or MetaCyc_GJNI_696_MONOMER or MetaCyc_GJNI_1379_MONOMER or MetaCyc_GJNI_1381_MONOMER or MetaCyc_GJNI_3243_MONOMER or MetaCyc_GJNI_3244_MONOMER | -
(S)-1-pyrroline-5-carboxylate:NAD+ oxidoreductase | 2 H2O + (S)-1-pyrroline-5-carboxylate + NAD(+) ⇌ H(+) + NADH(2-) + L-glutamate | intracellular | 1.5.1.-, 1.5.1.12 | BPSL3389 | -
acetyl-CoA:L-glutamate N-acetyltransferase | H(+) + CoA + N-acetyl-L-glutamate(2-) ⇌ acetyl-CoA(4-) + L-glutamate | intracellular | 2.1.4.1, 2.3.1.1 | BPSL2325 or BPSL3015 or MetaCyc_GJNI_2380_MONOMER or MetaCyc_GJNI_3095_MONOMER | -
acetyl-CoA:putrescine N-acetyltransferase | H(+) + N-acetylputrescinium + CoA ⇌ putrescine + acetyl-CoA(4-) | intracellular | 2.3.1.57 | BPSL0096 or MetaCyc_GJNI_97_MONOMER | -
S-adenosylmethioninamine:putrescine 3-aminopropyltransferase | H(+) + spermidine(3+) + 5'-S-methyl-5'-thioadenosine ⇌ putrescine + S-adenosylmethioninaminium | intracellular | 2.5.1.16 | BPSL2954 or BPSS1151 or MetaCyc_GJNI_4714_MONOMER or MetaCyc_GJNI_3031_MONOMER | -
S-adenosylmethioninamine:spermidine 3-aminopropyltransferase | H(+) + 5'-S-methyl-5'-thioadenosine + spermine(4+) ⇌ spermidine(3+) + S-adenosylmethioninaminium | intracellular | 2.5.1.16, 2.5.1.22 | BPSL2954 or BPSS1151 or MetaCyc_GJNI_3031_MONOMER | -
S-adenosyl-L-methionine carboxy-lyase [(5-deoxy-5-adenosyl)(3-aminopropyl)methylsulfonium-forming] | H(+) + S-adenosyl-L-methionine ⇌ CO(2) + S-adenosylmethioninaminium | intracellular | 4.1.1.50 | - | -
Urea amidohydrolase | 2 H(+) + urea + H2O ⇌ CO(2) + 2 NH4(+) | intracellular | 3.5.1.5 | BPSL2657 or BPSL2658 or BPSL2659 or MetaCyc_GJNI_2730_MONOMER or MetaCyc_GJNI_2731_MONOMER or MetaCyc_GJNI_2732_MONOMER | -
ATP:carbamate phosphotransferase | 2 H(+) + carbamoyl phosphate(2-) + ADP ⇌ CO(2) + NH4(+) + ATP | intracellular | 2.7.2.2 | BPSL1745 or MetaCyc_GJNI_1781_MONOMER | -
L-arginine carboxy-lyase (agmatine-forming) | H(+) + L-argininium(1+) ⇌ CO(2) + agmatinium(2+) | intracellular | 4.1.1.19 | BPSL1003 or MetaCyc_GJNI_1022_MONOMER | -
Agmatine amidinohydrolase | H2O + agmatinium(2+) ⇌ urea + putrescine | intracellular | 3.5.3.11 | BPSS0474 or BPSS1587 or MetaCyc_GJNI_4023_MONOMER or MetaCyc_GJNI_5157_MONOMER | -
N-Carbamoylputrescine amidohydrolase | 2 H(+) + N-carbamoylputrescinium(1+) + H2O ⇌ putrescine + CO(2) + NH4(+) | intracellular | 3.5.1.53 | BPSL0110 | -
N2-succinyl-L-arginine iminohydrolase (decarboxylating) | 2 H(+) + N(2)-(3-carboxylatopropionyl)-L-arginine(1-) + 2 H2O ⇌ N(2)-succinyl-L-ornithinate(1-) + CO(2) + 2 NH4(+) | intracellular | 2.6.1.69, 3.5.3.23 | BPSL2386 or MetaCyc_GJNI_2441_MONOMER | -
carboxyspermidine carboxy-lyase (spermidine-forming) | H(+) + carboxyspermidine ⇌ spermidine(3+) + CO(2) | intracellular | 4.1.1.-, 4.1.1.96 | BPSS1453 | -
carboxynorspermidine carboxy-lyase (norspermidine-forming) | H(+) + carboxynorspermidine ⇌ CO(2) + bis(3-azaniumylpropyl)azanium | intracellular | 4.1.1.-, 4.1.1.96 | BPSS1453 | -
Carbon-dioxide:ammonia ligase (ADP-forming,carbamate-phosphorylating) | 3 H(+) + carbamoyl phosphate(2-) + 2 ADP + phosphate ⇌ CO(2) + NH4(+) + H2O + 2 ATP | intracellular | 6.3.4.16 | BPSL1745 | -
L-ornithine carboxy-lyase (putrescine-forming) | H(+) + L-ornithinium(1+) ⇌ putrescine + CO(2) | intracellular | 4.1.1.17 | MetaCyc_GJNI_1022_MONOMER | -
putrescine:pyruvate aminotransferase | putrescine + pyruvate ⇌ L-alanine zwitterion + 4-ammoniobutanal | intracellular | 2.6.1.- | BPSL2335 or BPSS0468 | -
4-Aminobutyraldehyde:NAD+ oxidoreductase | H2O + 4-ammoniobutanal + NADP(+) ⇌ 2 H(+) + 4-aminobutanoate + NADPH | intracellular | 1.2.1.3 | BPSL1020 or BPSL1550 or BPSL3369 or BPSS0307 or BPSS1466 | -
4-aminobutanal:NAD+ 1-oxidoreductase | H2O + 4-ammoniobutanal + NAD(+) ⇌ 2 H(+) + NADH(2-) + 4-aminobutanoate | intracellular | 1.2.1.-, 1.2.1.19, 1.2.1.3 | BPSL1020 or BPSL1550 or BPSL3369 or BPSS0307 or BPSS1466 or MetaCyc_GJNI_3842_MONOMER | -
L-Proline:NAD+ 5-oxidoreductase | H(+) + H(+) + NADH(2-) + (S)-1-pyrroline-5-carboxylate ⇌ L-proline + NAD(+) | intracellular | 1.5.1.2, 1.5.99.8 | BPSL2847 or BPSL3389 | -
trans-4-Hydroxy-L-proline:NAD+ 5-oxidoreductase | H(+) + H(+) + NADH(2-) + 1-pyrroline-3-hydroxy-5-carboxylate ⇌ NAD(+) + trans-4-hydroxy-L-proline zwitterion | intracellular | 1.5.1.12, 1.5.1.2 | BPSL2847 | -
trans-4-Hydroxy-L-proline:NADP+ 5-oxidoreductase | H(+) + H(+) + NADPH + 1-pyrroline-3-hydroxy-5-carboxylate ⇌ NADP(+) + trans-4-hydroxy-L-proline zwitterion | intracellular | 1.5.1.12, 1.5.1.2 | BPSL2847 | -
trans-4-Hydroxy-L-proline 2-epimerase | cis-4-hydroxy-D-proline zwitterion ⇌ trans-4-hydroxy-L-proline zwitterion | intracellular | 5.1.1.8 | BPSS0332 or MetaCyc_GJNI_3867_MONOMER | -
trans-4-Hydroxy-L-proline:(acceptor) oxidoreductase | H(+) + FADH2 + 1-pyrroline-3-hydroxy-5-carboxylate ⇌ trans-4-hydroxy-L-proline zwitterion + FAD | intracellular | 1.5.-.-, 1.5.1.12, 1.5.99.8 | BPSL2847 | -
L-Proline:NADP+ 5-oxidoreductase | 2 H(+) + (S)-1-pyrroline-5-carboxylate + NADPH ⇌ L-proline + NADP(+) | intracellular | 1.5.1.2 | BPSL2847 or BPSL3389 or MetaCyc_GJNI_2923_MONOMER | -
L-1-Pyrroline-3-hydroxy-5-carboxylate:NADP+ oxidoreductase | 2 H2O + NADP(+) + 1-pyrroline-3-hydroxy-5-carboxylate ⇌ H(+) + 4-hydroxy-L-glutamate(1-) + NADPH | intracellular | 1.5.1.12 | BPSL3389 | -
L-1-Pyrroline-3-hydroxy-5-carboxylate:NAD+ oxidoreductase | 2 H2O + NAD(+) + 1-pyrroline-3-hydroxy-5-carboxylate ⇌ H(+) + NADH(2-) + 4-hydroxy-L-glutamate(1-) | intracellular | 1.5.1.-, 1.5.1.12 | BPSL3389 or MetaCyc_GJNI_3487_MONOMER | -
L-erythro-4-Hydroxyglutamate:NAD+ oxidoreductase | H2O + L-4-hydroxyglutamate semialdehyde + NAD(+) ⇌ 2 H(+) + NADH(2-) + 4-hydroxy-L-glutamate(1-) | intracellular | 1.5.1.12, 1.5.99.8 | BPSL3389 | -
D-Aspartate:2-oxoglutarate aminotransferase | 4-hydroxy-L-glutamate(1-) + oxaloacetate ⇌ D-4-hydroxy-2-oxoglutarate + D-aspartate(1-) | intracellular | 2.6.1.21 | BPSL0409 | -
D-4-Hydroxy-2-oxoglutarate glyoxylate-lyase | pyruvate + glyoxylate ⇌ D-4-hydroxy-2-oxoglutarate | intracellular | 4.1.1.3, 4.1.2.14, 4.1.3.16 | BPSL2931 | -
L-erythro-4-hydroxyglutamate:2-oxoglutarate aminotransferase | 2-oxoglutarate + 4-hydroxy-L-glutamate(1-) ⇌ L-glutamate + D-4-hydroxy-2-oxoglutarate | intracellular | 2.6.1.1, 2.6.1.23 | BPSL0409 | -
N2-Acetyl-L-ornithine:L-glutamate N-acetyltransferase | L-ornithinium(1+) + N-acetyl-L-glutamate(2-) ⇌ N(2)-acetyl-L-ornithine zwitterion + L-glutamate | intracellular | 2.3.1.35 | BPSL3015 or BPSL2101 or MetaCyc_GJNI_3095_MONOMER | -
N2-Acetyl-L-ornithine amidohydrolase | H2O + N(2)-acetyl-L-ornithine zwitterion ⇌ L-ornithinium(1+) + acetate | intracellular | 3.5.1.14, 3.5.1.16 | BPSL2101 or BPSL3015 or MetaCyc_GJNI_2148_MONOMER | -
Carbamoyl-phosphate:L-ornithine carbamoyltransferase | H(+) + L-citrulline zwitterion + phosphate ⇌ L-ornithinium(1+) + carbamoyl phosphate(2-) | intracellular | 2.1.3.3 | BPSL1744 or MetaCyc_GJNI_883_MONOMER or MetaCyc_GJNI_1780_MONOMER | -
L-ornithine ammonia-lyase (cyclizing; L-proline-forming) | L-ornithinium(1+) ⇌ L-proline + NH4(+) | intracellular | 4.3.1.12 | BPSS0940 or MetaCyc_GJNI_4496_MONOMER | -
4-Guanidinobutanamide amidohydrolase | H2O + 4-guanidiniumylbutanamide(1+) ⇌ 4-guanidinobutanoic acid zwitterion + NH4(+) | intracellular | 3.5.1.4 | BPSL1183 or BPSS0911 or BPSS2307 or MetaCyc_GJNI_3385_MONOMER or MetaCyc_GJNI_4466_MONOMER or MetaCyc_GJNI_5892_MONOMER or MetaCyc_GJNI_1202_MONOMER or MetaCyc_GJNI_2602_MONOMER | -
R07415 | gamma-L-glutamylputrescinium(1+) + H2O + dioxygen ⇌ gamma-glutamyl-gamma-aminobutyraldehyde + NH4(+) + hydrogen peroxide | intracellular | 1.4.3.- | BPSS0461 | -
R07417 | H(+) + H(+) + NADH(2-) + 4-(L-gamma-glutamylamino)butanoate ⇌ gamma-glutamyl-gamma-aminobutyraldehyde + H2O + NAD(+) | intracellular | 1.2.1.- | BPSS0473 | -
R07418 | 2 H(+) + 4-(L-gamma-glutamylamino)butanoate + NADPH ⇌ gamma-glutamyl-gamma-aminobutyraldehyde + H2O + NADP(+) | intracellular | 1.2.1.- | BPSS0473 | -
L-glutamate-5-semialdehyde:NADP+ 5-oxidoreductase (phosphorylating) | H(+) + L-gamma-glutamyl phosphate(2-) + NADPH ⇌ L-glutamic 5-semialdehyde zwitterion + NADP(+) + phosphate | intracellular | 1.2.1.41 | BPSL2935 or MetaCyc_GJNI_3012_MONOMER | -
L-Glutamate 5-semialdehyde:NAD+ oxidoreductase | H2O + L-glutamic 5-semialdehyde zwitterion + NAD(+) ⇌ 2 H(+) + NADH(2-) + L-glutamate | intracellular | 1.5.1.12 | BPSL3389 | -
N-succinyl-L-glutamate amidohydrolase | succinate(2-) + L-glutamate ⇌ N-(3-carboxylatopropanoyl)-L-glutamate(3-) + H2O | intracellular | 3.5.1.96 | BPSL2385 or MetaCyc_GJNI_2440_MONOMER | -
N-succinyl-L-glutamate 5-semialdehyde:NAD+ oxidoreductase | 2 H(+) + NADH(2-) + N-(3-carboxylatopropanoyl)-L-glutamate(3-) ⇌ N-succinyl-L-glutamic 5-semialdehyde(2-) + H2O + NAD(+) | intracellular | 1.2.1.71 | BPSL2387 or MetaCyc_GJNI_4022_MONOMER or MetaCyc_GJNI_4157_MONOMER or MetaCyc_GJNI_4333_MONOMER or MetaCyc_GJNI_4459_MONOMER or MetaCyc_GJNI_5032_MONOMER or MetaCyc_GJNI_856_MONOMER or MetaCyc_GJNI_1039_MONOMER or MetaCyc_GJNI_2442_MONOMER | -
N4-Acetylaminobutanal:NAD+ oxidoreductase | 2 H(+) + NADH(2-) + 4-acetamidobutanoate ⇌ 4-acetamidobutanal + H2O + NAD(+) | intracellular | 1.2.1.3 | BPSL1020 or BPSL1550 or BPSL3369 or BPSS0307 or BPSS1466 or MetaCyc_GJNI_4022_MONOMER or MetaCyc_GJNI_4157_MONOMER or MetaCyc_GJNI_4333_MONOMER or MetaCyc_GJNI_4459_MONOMER or MetaCyc_GJNI_5032_MONOMER or MetaCyc_GJNI_856_MONOMER or MetaCyc_GJNI_1039_MONOMER or MetaCyc_GJNI_3469_MONOMER | -
N2-succinyl-L-ornithine:2-oxoglutarate 5-aminotransferase | N(2)-succinyl-L-ornithinate(1-) + 2-oxoglutarate ⇌ N-succinyl-L-glutamic 5-semialdehyde(2-) + L-glutamate | intracellular | 2.6.1.81 | MetaCyc_GJNI_2445_MONOMER | -
ATP:L-glutamate 5-phosphotransferase | ATP + L-glutamate ⇌ L-gamma-glutamyl phosphate(2-) + ADP | intracellular | 2.7.2.11 | BPSL3002 or MetaCyc_GJNI_3080_MONOMER | -
putrescine:2-oxoglutarate aminotransferase | putrescine + 2-oxoglutarate ⇌ 4-ammoniobutanal + L-glutamate | intracellular | 2.6.1.29, 2.6.1.82 | MetaCyc_GJNI_3843_MONOMER | -
R03314 | H(+) + H2O + (S)-1-pyrroline-5-carboxylate ⇌ L-glutamic 5-semialdehyde zwitterion | intracellular | - | - | -
L-Arginine,NADPH:oxygen oxidoreductase (nitric-oxide-forming) | 4 H2O + 2 L-citrulline zwitterion + 2 nitric oxide + 3 NADP(+) ⇌ H(+) + 4 dioxygen + 3 NADPH + 2 L-argininium(1+) | intracellular | 1.14.13.165, 1.14.13.39 | BPSL1743 | -
2-(Nomega-L-arginino)succinate arginine-lyase (fumarate-forming) | L-argininium(1+) + fumarate(2-) ⇌ (N(omega)-L-arginino)succinate(1-) | intracellular | 4.3.2.1 | BPSL1006 or BPSL1715 or BPSL1720 or BPSL2214 or MetaCyc_GJNI_1751_MONOMER or MetaCyc_GJNI_1756_MONOMER or MetaCyc_GJNI_2265_MONOMER or MetaCyc_GJNI_1025_MONOMER | -
L-Citrulline:L-aspartate ligase (AMP-forming) | H(+) + diphosphate(3-) + AMP + (N(omega)-L-arginino)succinate(1-) ⇌ L-citrulline zwitterion + ATP + L-aspartate(1-) | intracellular | 6.3.4.5 | BPSL0298 or BPSL1721 or MetaCyc_GJNI_1757_MONOMER or MetaCyc_GJNI_306_MONOMER | -
L-Arginine iminohydrolase | H2O + L-argininium(1+) ⇌ NH4(+) + L-citrulline zwitterion | intracellular | 3.5.3.15, 3.5.3.6 | BPSL1743 or MetaCyc_GJNI_1779_MONOMER | -
N-acetyl-L-citrulline amidohydrolase | H2O + N-acetyl-L-citrullinate ⇌ L-citrulline zwitterion + acetate | intracellular | 3.5.1.16, 3.5.1.- | BPSL2101 or MetaCyc_GJNI_2148_MONOMER | -
N-Acetylputrescine acetylhydrolase | putrescine + acetate ⇌ N-acetylputrescinium + H2O | intracellular | 3.5.1.62 | BPSL0096 or MetaCyc_GJNI_4812_MONOMER | -
Creatinine iminohydrolase | H(+) + creatinine + H2O ⇌ NH4(+) + N-methylhydantoin | intracellular | 3.5.4.1, 3.5.4.21 | BPSS0761 | -
1-Pyrroline-4-hydroxy-2-carboxylate aminohydrolase (decyclizing) | H(+) + 4-hydroxy-1-pyrroline-2-carboxylate + H2O ⇌ NH4(+) + 2,5-dioxopentanoate | intracellular | 3.5.4.22 | MetaCyc_GJNI_3866_MONOMER | -
succinyl-CoA:L-arginine N2-succinyltransferase | H(+) + CoA + N(2)-(3-carboxylatopropionyl)-L-arginine(1-) ⇌ L-argininium(1+) + succinyl-CoA(5-) | intracellular | 2.3.1.109 | BPSL2388 or BPSL2389 | -
L-proline:(acceptor) oxidoreductase | H(+) + AH2 + (S)-1-pyrroline-5-carboxylate ⇌ L-proline + an oxidized electron acceptor | intracellular | 1.5.99.8 | BPSL3389 or BPSL2847 | -
R00135 | H2O + a peptide ⇌ L-proline + a peptide | intracellular | 3.4.11.5 | BPSS0201 | -
proline racemase | D-proline zwitterion ⇌ L-proline | intracellular | 5.1.1.4 | - | -
Urea:carbon-dioxide ligase (ADP-forming) | H(+) + urea-1-carboxylate + ADP + phosphate ⇌ urea + ATP + bicarbonate | intracellular | 6.3.4.6 | BPSS0195 | -
ATP:N-acetyl-L-glutamate 5-phosphotransferase | ATP + N-acetyl-L-glutamate(2-) ⇌ N-acetyl-L-gamma-glutamyl phosphate(3-) + ADP | intracellular | 2.7.2.8 | BPSL0200 or MetaCyc_GJNI_206_MONOMER | -

Genes: BPSL2657, BPSL2658, BPSL2659, MetaCyc_GJNI_2730_MONOMER, MetaCyc_GJNI_2731_MONOMER, MetaCyc_GJNI_2732_MONOMER, BPSL1745, MetaCyc_GJNI_1781_MONOMER, BPSL0298, BPSL1721, MetaCyc_GJNI_1757_MONOMER, MetaCyc_GJNI_306_MONOMER, BPSL1006, BPSL1715, BPSL1720, BPSL2214, MetaCyc_GJNI_1751_MONOMER, MetaCyc_GJNI_1756_MONOMER, MetaCyc_GJNI_2265_MONOMER, MetaCyc_GJNI_1025_MONOMER, BPSL2925, BPSL3158, BPSL3159, MetaCyc_GJNI_2966_MONOMER, MetaCyc_GJNI_3243_MONOMER, MetaCyc_GJNI_3002_MONOMER, BPSL2318, BPSL2336, BPSS0469, BPSS0628, MetaCyc_GJNI_4018_MONOMER, MetaCyc_GJNI_2392_MONOMER, MetaCyc_GJNI_2373_MONOMER, MetaCyc_GJNI_4228_MONOMER, MetaCyc_GJNI_3695_MONOMER, MetaCyc_GJNI_4178_MONOMER, MetaCyc_GJNI_696_MONOMER, MetaCyc_GJNI_1379_MONOMER, MetaCyc_GJNI_1381_MONOMER, MetaCyc_GJNI_3244_MONOMER, BPSL3389, MetaCyc_GJNI_3487_MONOMER, BPSL2954, BPSS1151, MetaCyc_GJNI_4714_MONOMER, MetaCyc_GJNI_3031_MONOMER, BPSL1744, MetaCyc_GJNI_883_MONOMER, MetaCyc_GJNI_1780_MONOMER, BPSL2325, BPSL3015, MetaCyc_GJNI_2380_MONOMER, MetaCyc_GJNI_3095_MONOMER, BPSL0200, MetaCyc_GJNI_206_MONOMER, BPSL3246, MetaCyc_GJNI_3341_MONOMER, BPSL0926, BPSL2390, MetaCyc_GJNI_943_MONOMER, MetaCyc_GJNI_2445_MONOMER, BPSL2101, MetaCyc_GJNI_2148_MONOMER, BPSL2847, MetaCyc_GJNI_2923_MONOMER, BPSS0201, BPSL0409, BPSL2931, BPSL1183, BPSS0911, BPSS2307, MetaCyc_GJNI_3385_MONOMER, MetaCyc_GJNI_4466_MONOMER, MetaCyc_GJNI_5892_MONOMER, MetaCyc_GJNI_1202_MONOMER, MetaCyc_GJNI_2602_MONOMER, BPSL1003, MetaCyc_GJNI_1022_MONOMER, BPSS0474, BPSS1587, MetaCyc_GJNI_4023_MONOMER, MetaCyc_GJNI_5157_MONOMER, BPSL0110, BPSL2388, BPSL2389, BPSL2386, MetaCyc_GJNI_2441_MONOMER, BPSL2387, MetaCyc_GJNI_4022_MONOMER, MetaCyc_GJNI_4157_MONOMER, MetaCyc_GJNI_4333_MONOMER, MetaCyc_GJNI_4459_MONOMER, MetaCyc_GJNI_5032_MONOMER, MetaCyc_GJNI_856_MONOMER, MetaCyc_GJNI_1039_MONOMER, MetaCyc_GJNI_2442_MONOMER, BPSL2385, MetaCyc_GJNI_2440_MONOMER, BPSL3002, MetaCyc_GJNI_3080_MONOMER, BPSL2935, MetaCyc_GJNI_3012_MONOMER, BPSS0461, BPSS0473, BPSL2335, BPSS0468, BPSL1020, BPSL1550, BPSL3369, BPSS0307, BPSS1466, MetaCyc_GJNI_3842_MONOMER, BPSL0096, MetaCyc_GJNI_97_MONOMER, MetaCyc_GJNI_3469_MONOMER, BPSS0195, BPSL1743, MetaCyc_GJNI_1779_MONOMER, BPSS0940, MetaCyc_GJNI_4496_MONOMER, BPSS0332, MetaCyc_GJNI_3867_MONOMER, BPSS0761, BPSS1453, MetaCyc_GJNI_4812_MONOMER, MetaCyc_GJNI_3843_MONOMER, MetaCyc_GJNI_3866_MONOMER

Subsystem: Arginine and proline metabolism